isopropanol biosynthesis (engineered) in an organism or community that the file does not name
Subsystem of GCA_001077535.2 (dienerlab/2026_strain_course), a genome-scale metabolic model of an organism or community that the file does not name. It holds 24 reactions and 8 genes.

1. Succinyl-CoA:acetyl-CoA C-acyltransferase (rxn00598_c0), EC 2.3.1.16, 2.3.1.9
   CoA + 3-Oxoadipyl-CoA -> Acetyl-CoA + Succinyl-CoA  (cytosol)
   Genes: CP011968_1_1028 or CP011968_1_2636

2. Acetyl-CoA:acetyl-CoA C-acetyltransferase (rxn00178_c0), EC 2.3.1.16, 2.3.1.9
   2 Acetyl-CoA <-> CoA + Acetoacetyl-CoA  (cytosol)
   Genes: CP011968_1_1028 or CP011968_1_2636

3. Acetoacetyl-CoA hydrolase (rxn00989_c0), EC 3.1.2.11
   H2O + Acetoacetyl-CoA -> H+ + CoA + Acetoacetate  (cytosol)
   Genes: CP011968_1_2637 and CP011968_1_2638

4. acetyl-CoA:propanoyl-CoA 2-C-acetyltransferase (rxn00676_c0), EC 2.3.1.16, 2.3.1.9
   Acetyl-CoA + Propionyl-CoA <-> CoA + 2-Methylacetoacetyl-CoA  (cytosol)
   Genes: CP011968_1_1028 or CP011968_1_2636

5. butanoyl-CoA:acetyl-CoA C-butanoyltransferase (rxn00874_c0), EC 2.3.1.16, 2.3.1.9
   Acetyl-CoA + Butyryl-CoA <-> CoA + 3-Oxohexanoyl-CoA  (cytosol)
   Genes: CP011968_1_1028 or CP011968_1_2636

6. Octanoyl-CoA:acetyl-CoA C-acyltransferase (rxn02680_c0), EC 2.3.1.16, 2.3.1.9
   Acetyl-CoA + Octanoyl-CoA <-> CoA + 3-Oxodecanoyl-CoA  (cytosol)
   Genes: CP011968_1_1028 or CP011968_1_2636

7. myristoyl-CoA:acetylCoA C-myristoyltransferase (rxn02804_c0), EC 2.3.1.16, 2.3.1.9
   Acetyl-CoA + Myristoyl-CoA <-> CoA + 3-Oxopalmitoyl-CoA  (cytosol)
   Genes: CP011968_1_1028 or CP011968_1_2636

8. Decanoyl-CoA:acetyl-CoA C-acyltransferase (rxn03243_c0), EC 2.3.1.16, 2.3.1.9
   Acetyl-CoA + Decanoyl-CoA <-> CoA + 3-Oxododecanoyl-CoA  (cytosol)
   Genes: CP011968_1_1028 or CP011968_1_2636

9. Hexanoyl-CoA:acetyl-CoA C-acyltransferase (rxn03248_c0), EC 2.3.1.16, 2.3.1.9
   Acetyl-CoA + Hexanoyl-CoA <-> CoA + 3-Oxooctanoyl-CoA  (cytosol)
   Genes: CP011968_1_1028 or CP011968_1_2636

10. rxn03796 (rxn03796_c0), EC 2.3.1.16, 2.3.1.9
   CoA + Benzoyl acetyl-CoA <-> H+ + Acetyl-CoA + Benzoyl-CoA  (cytosol)
   Genes: CP011968_1_1028 or CP011968_1_2636

11. Acyl-CoA:acetyl-CoA C-acyltransferase (rxn05831_c0), EC 2.3.1.16, 2.3.1.9
   Acetyl-CoA + Acyl-CoA <-> CoA + 3-Oxoacyl-CoA  (cytosol)
   Genes: CP011968_1_1028 or CP011968_1_2636

12. pyruvate ferredoxin oxidoreductase (rxn05938_c0), EC 1.2.7.1
   H+ + CO2 + Acetyl-CoA + 2 Reducedferredoxin <-> Pyruvate + CoA + 2 Oxidizedferredoxin  (cytosol)

13. PDH2 (rxn10951_c0), EC 1.2.7.1
   2 H+ + Pyruvate + FMN + CoA -> CO2 + Acetyl-CoA + FMNH2  (cytosol)

14. Lauroyl-CoA:acetyl-CoA C-acyltransferase (rxn06510_c0), EC 2.3.1.16, 2.3.1.9
   Acetyl-CoA + Lauroyl-CoA <-> CoA + 3-Oxotetradecanoyl-CoA  (cytosol)
   Genes: CP011968_1_1028 or CP011968_1_2636

15. rxn07681 (rxn07681_c0), EC 2.3.1.16, 2.3.1.9
   Acetyl-CoA + OPC6-CoA <-> CoA + 3-Oxo-OPC8-CoA  (cytosol)
   Genes: CP011968_1_1028 or CP011968_1_2636

16. rxn07685 (rxn07685_c0), EC 2.3.1.16, 2.3.1.9
   Acetyl-CoA + OPC4-CoA <-> CoA + 3-Oxo-OPC6-CoA  (cytosol)
   Genes: CP011968_1_1028 or CP011968_1_2636

17. rxn07689 (rxn07689_c0), EC 2.3.1.16, 2.3.1.9
   Acetyl-CoA + (+)-7-Isojasmonic acid CoA <-> CoA + 3-Oxo-OPC4-CoA  (cytosol)
   Genes: CP011968_1_1028 or CP011968_1_2636

18. rxn07727 (rxn07727_c0), EC 2.3.1.16, 2.3.1.9
   Acetyl-CoA + (4Z,7Z,10Z,13Z,16Z,19Z)-Docosahexaenoyl-CoA <-> CoA + (6Z,9Z,12Z,15Z,18Z,21Z)-3-Oxotetracosahexa-6,9,12,15,18,21-enoyl-CoA  (cytosol)
   Genes: CP011968_1_1028 or CP011968_1_2636

19. rxn07743 (rxn07743_c0), EC 2.3.1.16, 2.3.1.9
   Acetyl-CoA + (4Z,7Z,10Z,13Z,16Z)-Docosapentaenoyl-CoA <-> CoA + (6Z,9Z,12Z,15Z,18Z)-3-Oxotetracosapenta-6,9,12,15,18-enoyl-CoA  (cytosol)
   Genes: CP011968_1_1028 or CP011968_1_2636

20. 7-methyl-3-oxo-6-octenoyl-CoA:acetyl-CoA C-acyltransferase (rxn07880_c0), EC 2.3.1.16, 2.3.1.9
   CoA + 7-Methyl-3-oxo-6-octenoyl-CoA <-> Acetyl-CoA + 5-Methylhex-4-enoyl-CoA  (cytosol)
   Genes: CP011968_1_1028 or CP011968_1_2636

21. 3-methylcrotonyl-CoA:acetyl-CoA C-acyltransferase (rxn07884_c0), EC 2.3.1.16, 2.3.1.9
   CoA + 5-Methyl-3-oxo-4-hexenoyl-CoA <-> H+ + Acetyl-CoA + Dimethylacryloyl-CoA  (cytosol)
   Genes: CP011968_1_1028 or CP011968_1_2636

22. 2-oxobutanoate:ferredoxin 2-oxidoreductase (CoA-propionylating) (rxn05940_c0), EC 1.2.7.1
   CoA + 2-Oxobutyrate + 2 Oxidizedferredoxin -> H+ + CO2 + Propionyl-CoA + 2 Reducedferredoxin  (cytosol)
   Genes: (CP011968_1_125 or CP011968_1_2145 or CP011968_1_2384) and CP011968_1_126

23. acetyl-CoA C-acyltransferase, putative / 3-ketoacyl-CoA thiolase, putative (rxn03288_c0), EC 2.3.1.16, 2.3.1.9
   CoA + 3alpha,7alpha-Dihydroxy-5beta-24-oxocholestanoyl-CoA -> Propionyl-CoA + Chenodeoxyglycocholoyl-CoA  (cytosol)
   Genes: CP011968_1_1028 or CP011968_1_2636

24. 3-ketoacyl-CoA thiolase (rxn08767_c0), EC 2.3.1.16, 2.3.1.9
   CoA + 3-Oxostearoyl-CoA -> H+ + Acetyl-CoA + Palmitoyl-CoA  (cytosol)
   Genes: CP011968_1_1028 or CP011968_1_2636

Genes: CP011968_1_1028, CP011968_1_2636, CP011968_1_2637, CP011968_1_2638, CP011968_1_125, CP011968_1_2145, CP011968_1_2384, CP011968_1_126